SRR9274899.asm1 (Gibbons-Lab/2021_microbiome_course_data): Glycine, serine and threonine metabolism
Organism: an organism or community that the file does not name
6 reactions and 7 genes.
The model file names no subsystems; reactions are grouped by the subsystem or pathway that their identifiers have in BiGG, VMH, KEGG or MetaCyc, so a group may be only a fragment of its pathway.

reaction | equation | compartment | EC | gene rule | PMID
BETALDHx: Betaine-aldehyde dehydrogenase | Betaine aldehyde + H2O + NAD+ => Glycine betaine + 2 H+ + NADH | cytosol | 1.2.1.8 | - | -
GCCa: Glycine-cleavage complex | Glycine + H+ + Lipoylprotein S2X => S Aminomethyldihydrolipoylprotein CH6NS2X + CO2 | cytosol | 1.4.4.2 | k141_65_149 or (k141_54_12 and k141_65_149) or (k141_32_287 and k141_65_149 and k141_69_139) | -
OBDHc: 2-Oxobutanoate dehydrogenase, cytosolic | 2-Oxobutanoate + CoA + NAD+ => CO2 + NADH + Propanoyl-CoA | cytosol | - | k141_102_157 or k141_69_139 | -
SERDA | L-Serine => 2-aminoprop-2-enoate + H2O + H+ | cytosol | - | k141_81_10 | -
APDH | 2-aminoprop-2-enoate + H2O + H+ => Ammonium + Pyruvate | cytosol | - | - | -
SERR: Serine racemase | L-Serine <=> D-Serine | cytosol | 5.1.1.10, 5.1.1.18 | k141_40_158 | -

Genes: k141_65_149, k141_54_12, k141_32_287, k141_69_139, k141_102_157, k141_81_10, k141_40_158